Glycine, serine and threonine metabolism in Gardnerella vaginalis JCP8070
Subsystem of 1261065.4 (emmamglass/bacterialvaginosis_interactions), a genome-scale metabolic model of Gardnerella vaginalis JCP8070. It holds 12 reactions and 12 genes.
The model file names no subsystems; reactions are grouped by the subsystem or pathway that their identifiers have in BiGG, VMH, KEGG or MetaCyc, so a group may be only a fragment of its pathway.
Identifiers like bph:Bphy_6284 are KEGG genes, often of other species, which seem to stand in for this genome's matching genes.

1. Creatine amidinohydrolase (rxn01142_c), EC 3.5.3.3
   Creatine + H2O => Urea + Sarcosine  (cytosol)
   Genes: bph:Bphy_6284

2. Aspartate Kinase (rxn27724_c), EC 2.7.2.4
   ATP + L-Aspartate <=> 4-Phospho-L-aspartate + ADP  (cytosol)
   Genes: gvg:HMPREF0421_20042 or blo:BL0493

3. Aspartate-Semialdehyde Dehydrogenase (rxn33374_c), EC 1.2.1.11
   NADPH + H+ + 4-Phospho-L-aspartate <=> L-Aspartate4-semialdehyde + NADP + Phosphate  (cytosol)
   Genes: gvg:HMPREF0421_20040 or kci:CKCE_0405

4. Homoserine Dehydrogenase (rxn27933_c), EC 1.1.1.3
   NAD + L-Homoserine <=> NADH + H+ + L-Aspartate4-semialdehyde  (cytosol)
   Genes: gvg:HMPREF0421_20315

5. Homoserine Dehydrogenase (rxn27932_c), EC 1.1.1.3
   NADP + L-Homoserine <=> NADPH + H+ + L-Aspartate4-semialdehyde  (cytosol)
   Genes: gvg:HMPREF0421_20315

6. ATP:L-homoserine O-phosphotransferase (rxn38153_c), EC 2.7.1.39
   L-Homoserine + ATP => O-Phospho-L-homoserine + ADP + H+  (cytosol)
   Genes: gvh:HMPREF9231_1047 or gvg:HMPREF0421_20316

7. O-Phospho-L-homoserine phospho-lyase (adding water) (rxn31088_c), EC 4.2.3.1, 4.2.99.2
   H2O + O-Phospho-L-homoserine => L-Threonine + Phosphate  (cytosol)
   Genes: gvh:HMPREF9231_0704

8. L-O-Phosphoserine phosphohydrolase (rxn30983_c), EC 3.1.3.3
   phosphoserine + H2O => Phosphate + L-Serine  (cytosol)
   Genes: gvg:HMPREF0421_20795

9. L-Serine Ammonia-Lyase (rxn32961_c), EC 4.2.1.13, 4.3.1.17, 4.3.1.19
   L-Serine => NH3 + Pyruvate  (cytosol)
   Genes: gvg:HMPREF0421_20456

10. L-Serine Hydro-Lyase [Adding 1-C-(Indol-3-Yl)Glycerol 3-Phosphate; L-Tryptophan And Glyceraldehyde-3-Phosphate-Forming] (rxn01964_c), EC 4.2.1.20
   Indoleglycerol phosphate + L-Serine <=> L-Tryptophan + H2O + Glyceraldehyde3-phosphate  (cytosol)

11. 5,10-Methylenetetrahydrofolate:glycine hydroxymethyltransferase (rxn00692_c), EC 2.1.2.1
   5-10-Methylenetetrahydrofolate + H2O + Glycine <=> L-Serine + Tetrahydrofolate  (cytosol)

12. R09800 (rxn16641_c), EC 3.5.4.44
   Ectoine + H2O <=> (2S)-2-acetamido-4-aminobutanoate  (cytosol)
   Genes: rsq:Rsph17025_3177